Phosphatidylcholine Biosynthesis PC(22:4(7Z,10Z,13Z,16Z)/18:4(6Z,9Z,12Z,15Z)) (SMP0166685)

Organism: Rattus norvegicus
Category: Metabolite Pathway / Metabolic

Description:
Phosphatidylcholines (PC) are a class of phospholipids that incorporate a phosphocholine headgroup into a diacylglycerol backbone. They are the most abundant phospholipid in eukaryotic cell membranes and has both structural and signalling roles. In eukaryotes, there exist two phosphatidylcholine biosynthesis pathways: the Kennedy pathway and the methylation pathway. The Kennedy pathway begins with the direct phosphorylation of free choline into phosphocholine followed by conversion into CDP-choline and subsequently phosphatidylcholine. It is the major synthesis route in animals. The methylation pathway involves the 3 successive methylations of phosphatidylethanolamine to form phosphatidylcholine. The first reaction of the Kennedy pathway involves the cytosol-localized enzyme choline/ethanolamine kinase catalyzing the conversion of choline into phosphocholine. Second, choline-phosphate cytidylyltransferase, localized to the endoplasmic reticulum membrane, catalyzes the conversion of phosphocholine to CDP-choline. Last, choline/ethanolaminephosphotransferase catalyzes phosphatidylcholine biosynthesis from CDP-choline. It requires either magnesium or manganese ions as cofactors. A parallel Kennedy pathway forms phosphatidylethanolamine from ethanolamine - the only difference being a different enzyme, ethanolamine-phosphate cytidylyltransferase, catalyzing the second step. Phosphatidylethanolamine is also synthesized from phosphatidylserine in the mitochondrial membrane by phosphatidylserine decarboxylase. Phosphatidylethanolamine funnels into the methylation pathway in which phosphatidylethanolamine N-methyltransferase (PEMT) then catalyzes three sequential N-methylation steps to convert phosphatidylethanolamine to phosphatidylcholine. PEMT uses S-adenosyl-L-methionine as a methyl donor.

Reactions among these elements:
1. Ethanolamine + Adenosine triphosphate => O-Phosphoethanolamine + Adenosine diphosphate + Hydrogen Ion; catalysed by Choline/ethanolamine kinase (Chka)
2. Cytidine triphosphate + O-Phosphoethanolamine => Pyrophosphate + CDP-ethanolamine; catalysed by Ethanolamine-phosphate cytidylyltransferase (Pcyt2)
3. CDP-ethanolamine + DG(22:4(7Z,10Z,13Z,16Z)/18:4(6Z,9Z,12Z,15Z)/0:0) => Cytidine monophosphate + PE(22:4(7Z,10Z,13Z,16Z)/18:4(6Z,9Z,12Z,15Z)); catalysed by Choline/ethanolaminephosphotransferase
4. S-Adenosylmethionine + PE(22:4(7Z,10Z,13Z,16Z)/18:4(6Z,9Z,12Z,15Z)) => S-Adenosylhomocysteine + PE-NMe(22:4(7Z,10Z,13Z,16Z)/18:4(6Z,9Z,12Z,15Z)); catalysed by Phosphatidylethanolamine N-methyltransferase
5. PE-NMe(22:4(7Z,10Z,13Z,16Z)/18:4(6Z,9Z,12Z,15Z)) + S-Adenosylmethionine => PE-NMe2(22:4(7Z,10Z,13Z,16Z)/18:4(6Z,9Z,12Z,15Z)) + S-Adenosylhomocysteine; catalysed by Phosphatidylethanolamine N-methyltransferase
6. S-Adenosylmethionine + PE-NMe2(22:4(7Z,10Z,13Z,16Z)/18:4(6Z,9Z,12Z,15Z)) => S-Adenosylhomocysteine + PC(22:4(7Z,10Z,13Z,16Z)/18:4(6Z,9Z,12Z,15Z)); catalysed by Phosphatidylethanolamine N-methyltransferase
7. Choline + Adenosine triphosphate => Phosphorylcholine + Adenosine diphosphate; catalysed by Choline/ethanolamine kinase (Chka)
8. Phosphorylcholine + Cytidine triphosphate + Hydrogen Ion => CDP-Choline + Pyrophosphate; catalysed by Choline-phosphate cytidylyltransferase (Pcyt1a)
9. CDP-Choline + DG(22:4(7Z,10Z,13Z,16Z)/18:4(6Z,9Z,12Z,15Z)/0:0) => Cytidine monophosphate + Hydrogen Ion + PC(22:4(7Z,10Z,13Z,16Z)/18:4(6Z,9Z,12Z,15Z)); catalysed by Choline/ethanolaminephosphotransferase
10. Phosphorylcholine => CDP-Choline; catalysed by Choline-phosphate cytidylyltransferase A (Pcyt2)
11. PS(22:4(7Z,10Z,13Z,16Z)/18:4(6Z,9Z,12Z,15Z)) => PE(22:4(7Z,10Z,13Z,16Z)/18:4(6Z,9Z,12Z,15Z)) + Carbon dioxide; catalysed by Phosphatidylserine decarboxylase

Proteins:
Ethanolamine-phosphate cytidylyltransferase (Pcyt2, Q6AZ30); Ethanolamine-phosphate cytidylyltransferase (Pcyt2, O88637); Phosphatidylethanolamine N-methyltransferase (Pemt, Q08388); Phosphatidylethanolamine N-methyltransferase (Pemt, Q5BK89); Choline-phosphate cytidylyltransferase; Choline/ethanolamine kinase; Choline/EthanolaminePhosphoTransferase

Genes in the diagram:
Pcyt1b, Etnk2, Selenoi, Pisd

Metabolites:
Adenosine diphosphate; Adenosine triphosphate; Carbon dioxide; CDP-Choline; CDP-ethanolamine; Choline; Cytidine monophosphate; Cytidine triphosphate; DG(22:4(7Z,10Z,13Z,16Z)/18:4(6Z,9Z,12Z,15Z)/0:0); Ethanolamine; Hydrogen Ion; O-Phosphoethanolamine; PC(22:4(7Z,10Z,13Z,16Z)/18:4(6Z,9Z,12Z,15Z)); PE(22:4(7Z,10Z,13Z,16Z)/18:4(6Z,9Z,12Z,15Z)); PE-NMe(22:4(7Z,10Z,13Z,16Z)/18:4(6Z,9Z,12Z,15Z)); PE-NMe2(22:4(7Z,10Z,13Z,16Z)/18:4(6Z,9Z,12Z,15Z)); Phosphorylcholine; PS(22:4(7Z,10Z,13Z,16Z)/18:4(6Z,9Z,12Z,15Z)); Pyrophosphate; S-Adenosylhomocysteine; S-Adenosylmethionine

References:
PMID 10493918, PMID 15489334, PMID 22673903, PMID 15057822, PMID 15632090